Helicobacter pylori 26695_GCF_000307795.1.seed (wupeng1998/PEAR): Pentose phosphate pathway
Organism: Helicobacter pylori 26695
11 reactions and 9 genes.
The model file names no subsystems; reactions are grouped by the subsystem or pathway that their identifiers have in BiGG, VMH, KEGG or MetaCyc, so a group may be only a fragment of its pathway.

reaction | equation | compartment | EC | gene rule | PMID
6-Phospho-D-glucono-1,5-lactone lactonohydrolase | H2O + 6-phospho-D-glucono-1-5-lactone -> H+ + 6-Phospho-D-gluconate | cytosol | 3.1.1.31 | WP_000542222.1 | -
6-Phospho-D-gluconate hydro-lyase(2-dehydro-3-deoxy-6-phospho-D-gluconate-forming) | 6-Phospho-D-gluconate -> H2O + 2-Keto-3-deoxy-6-phosphogluconate | cytosol | 4.2.1.12 | WP_001124018.1 | -
2-dehydro-3-deoxy-D-gluconate-6-phosphate D-glyceraldehyde-3-phosphate-lyase | 2-Keto-3-deoxy-6-phosphogluconate <-> Pyruvate + Glyceraldehyde3-phosphate | cytosol | 4.1.2.-, 4.1.2.14 | WP_001152804.1 | -
sedoheptulose-7-phosphate:D-glyceraldehyde-3-phosphate glyceronetransferase | Glyceraldehyde3-phosphate + Sedoheptulose7-phosphate <-> D-fructose-6-phosphate + D-Erythrose4-phosphate | cytosol | 2.2.1.2 | WP_001155041.1 | -
Sedoheptulose-7-phosphate:D-glyceraldehyde-3-phosphate glycolaldehyde transferase | Glyceraldehyde3-phosphate + Sedoheptulose7-phosphate <-> ribose-5-phosphate + D-Xylulose5-phosphate | cytosol | 2.2.1.1 | WP_001239827.1 | -
D-ribose-5-phosphate aldose-ketose-isomerase | ribose-5-phosphate <-> D-Ribulose5-phosphate | cytosol | 5.3.1.6 | WP_001037678.1 | -
D-Ribulose-5-phosphate 3-epimerase | D-Ribulose5-phosphate <-> D-Xylulose5-phosphate | cytosol | 5.1.3.1 | WP_000861474.1 | -
ATP:D-ribose-5-phosphate diphosphotransferase | ATP + ribose-5-phosphate <-> AMP + H+ + PRPP | cytosol | 2.7.6.1 | WP_000647423.1 | -
D-Ribose 1,5-phosphomutase | Ribose 1-phosphate <-> ribose-5-phosphate | cytosol | 5.4.2.2, 5.4.2.7 | WP_001172180.1 | -
6-Phospho-D-gluconate hydro-lyase(2-dehydro-3-deoxy-6-phospho-D-gluconate-forming) | 6-Phospho-D-gluconate -> H2O + 2-Dehydro-3-deoxy-D-galactonate 6-phosphate | cytosol | 4.2.1.12 | WP_001124018.1 | -
2-Deoxy-D-ribose 1-phosphate 1,5-phosphomutase | deoxyribose-1-phosphate <-> deoxyribose-5-phosphate | cytosol | 5.4.2.7 | WP_001172180.1 | -